# Valine, leucine and isoleucine biosynthesis - Brevibacterium sp. BDJS002
KEGG pathway breb00290
Organism: Brevibacterium sp. BDJS002 (Prokaryotes > Bacteria > Actinomycetota > Brevibacterium)
Genes are placed on KEGG's reference pathway by orthology. The organism may not use every step.
Only part of this genome's gene assignments is listed here.
Class: Metabolism > Amino acid metabolism

Leucine biosynthesis, 2-oxoisovalerate => 2-oxoisocaproate (module M00432, complete in this genome):
1. 3-Methyl-2-oxobutanoic acid + Acetyl-CoA => alpha-Isopropylmalate. alpha-Isopropylmalate + CoA <=> Acetyl-CoA + 3-Methyl-2-oxobutanoic acid + H2O (R01213, EC 2.3.3.13). Catalysed by 2-isopropylmalate synthase: leuA (PGC08_11640).
2. alpha-Isopropylmalate <=> (2R,3S)-3-Isopropylmalate. alpha-Isopropylmalate <=> 2-Isopropylmaleate + H2O (R03968, EC 4.2.1.33). Catalysed by 3-isopropylmalate/(R)-2-methylmalate dehydratase large subunit: leuC (PGC08_13315); 3-isopropylmalate/(R)-2-methylmalate dehydratase small subunit: leuD (PGC08_13310). Then: (2R,3S)-3-Isopropylmalate <=> 2-Isopropylmaleate + H2O (R04001, EC 4.2.1.33). Catalysed by 3-isopropylmalate/(R)-2-methylmalate dehydratase large subunit: leuC; 3-isopropylmalate/(R)-2-methylmalate dehydratase small subunit: leuD.
3. (2R,3S)-3-Isopropylmalate => 4-Methyl-2-oxopentanoate. Reaction R04426 then R01652.

Valine/isoleucine biosynthesis, pyruvate => valine / 2-oxobutanoate => isoleucine (module M00019, partly present):
1. Pyruvate => (S)-2-Acetolactate. (S)-2-Acetolactate + CO2 <=> 2 Pyruvate (R00226, EC 2.2.1.6). Catalysed by acetolactate synthase I/II/III large subunit: PGC08_19030; acetolactate synthase I/III small subunit: ilvN (PGC08_13485).
2. (S)-2-Acetolactate <=> 3-Hydroxy-3-methyl-2-oxobutanoic acid (R05071, EC 1.1.1.86). Catalysed by ketol-acid reductoisomerase: ilvC (PGC08_13480).
3. 3-Hydroxy-3-methyl-2-oxobutanoic acid <=> (R)-2,3-Dihydroxy-3-methylbutanoate. (R)-2,3-Dihydroxy-3-methylbutanoate + NADP+ <=> 3-Hydroxy-3-methyl-2-oxobutanoic acid + NADPH + H+ (R04440, EC 1.1.1.86). Catalysed by ketol-acid reductoisomerase: ilvC.
  Alternative to steps 2-3: (S)-2-Acetolactate => (R)-2,3-Dihydroxy-3-methylbutanoate. (R)-2,3-Dihydroxy-3-methylbutanoate + NADP+ <=> (S)-2-Acetolactate + NADPH + H+ (R04439, EC 1.1.1.86). Catalysed by ketol-acid reductoisomerase: ilvC.
4. (R)-2,3-Dihydroxy-3-methylbutanoate => 3-Methyl-2-oxobutanoic acid. (R)-2,3-Dihydroxy-3-methylbutanoate <=> 3-Methyl-2-oxobutanoic acid + H2O (R04441, EC 4.2.1.9). Catalysed by dihydroxy-acid dehydratase: ilvD (PGC08_13530).
5. 3-Methyl-2-oxobutanoic acid => L-Valine. Reaction R01214.
6. New starting compound: 2-Oxobutanoate => (S)-2-Aceto-2-hydroxybutanoate. Pyruvate + 2-Oxobutanoate <=> (S)-2-Aceto-2-hydroxybutanoate + CO2 (R08648, EC 2.2.1.6). Catalysed by acetolactate synthase I/II/III large subunit: PGC08_19030; acetolactate synthase I/III small subunit: ilvN.
7. (S)-2-Aceto-2-hydroxybutanoate <=> (R)-3-Hydroxy-3-methyl-2-oxopentanoate (R05069, EC 1.1.1.86). Catalysed by ketol-acid reductoisomerase: ilvC.
8. (R)-3-Hydroxy-3-methyl-2-oxopentanoate <=> (R)-2,3-Dihydroxy-3-methylpentanoate. (R)-2,3-Dihydroxy-3-methylpentanoate + NADP+ <=> (R)-3-Hydroxy-3-methyl-2-oxopentanoate + NADPH + H+ (R05068, EC 1.1.1.86). Catalysed by ketol-acid reductoisomerase: ilvC.
9. (R)-2,3-Dihydroxy-3-methylpentanoate => (S)-3-Methyl-2-oxopentanoic acid. (R)-2,3-Dihydroxy-3-methylpentanoate <=> (S)-3-Methyl-2-oxopentanoic acid + H2O (R05070, EC 4.2.1.9). Catalysed by dihydroxy-acid dehydratase: ilvD.
10. (S)-3-Methyl-2-oxopentanoic acid => L-Isoleucine. Reaction R02199.

Further reactions:
  (R)-2-Methylmalate => 2-Methylmaleate. (R)-2-Methylmalate <=> 2-Methylmaleate + H2O (R03896, EC 4.2.1.35). Catalysed by 3-isopropylmalate/(R)-2-methylmalate dehydratase large subunit: leuC; 3-isopropylmalate/(R)-2-methylmalate dehydratase small subunit: leuD.
  2-Methylmaleate => D-erythro-3-Methylmalate. 2-Methylmaleate + H2O <=> D-erythro-3-Methylmalate (R03898, EC 4.2.1.35). Catalysed by 3-isopropylmalate/(R)-2-methylmalate dehydratase large subunit: leuC; 3-isopropylmalate/(R)-2-methylmalate dehydratase small subunit: leuD.

Modules complete in this genome:
  Leucine biosynthesis, 2-oxoisovalerate => 2-oxoisocaproate (M00432)
